Pathway: Metabolic pathways - Paenibacillus sp. 32O-W (part 2 of 7)
KEGG pathway pow01100
Organism: Paenibacillus sp. 32O-W (Prokaryotes > Bacteria > Bacilli > Paenibacillus)
Projected from a reference pathway through KEGG orthologs, so not all of it need apply to this organism.

[Heme biosynthesis, plants and bacteria, glutamate => heme (module M00121, complete in this genome)]
(1) L-Glutamate <=> L-Glutamyl-tRNA(Glu). tRNA(Glu) + L-Glutamate + ATP <=> L-Glutamyl-tRNA(Glu) + Diphosphate + AMP (R05578, EC 6.1.1.17, 6.1.1.24). Catalysed by glutamyl-tRNA synthetase: IJ21_22770; nondiscriminating glutamyl-tRNA synthetase: IJ21_07230.
(2) L-Glutamyl-tRNA(Glu) <=> (S)-4-Amino-5-oxopentanoate. L-Glutamyl-tRNA(Glu) + NADPH + H+ <=> (S)-4-Amino-5-oxopentanoate + tRNA(Glu) + NADP+ (R04109, EC 1.2.1.70). Catalysed by glutamyl-tRNA reductase: IJ21_15690.
(3) (S)-4-Amino-5-oxopentanoate <=> 5-Aminolevulinate. 5-Aminolevulinate <=> (S)-4-Amino-5-oxopentanoate (R02272, EC 5.4.3.8). Catalysed by glutamate-1-semialdehyde 2,1-aminomutase: IJ21_15730, IJ21_46680.
(4) 5-Aminolevulinate <=> Porphobilinogen. 2 5-Aminolevulinate <=> Porphobilinogen + 2 H2O (R00036, EC 4.2.1.24). Catalysed by porphobilinogen synthase: IJ21_15720.
(5) Porphobilinogen <=> Hydroxymethylbilane. 4 Porphobilinogen + H2O <=> Hydroxymethylbilane + 4 Ammonia (R00084, EC 2.5.1.61). Catalysed by hydroxymethylbilane synthase: IJ21_15700.
(6) Hydroxymethylbilane <=> Uroporphyrinogen III. Hydroxymethylbilane <=> Uroporphyrinogen III + H2O (R03165, EC 4.2.1.75). Catalysed by uroporphyrinogen-III synthase: IJ21_31640; uroporphyrinogen III methyltransferase / synthase: IJ21_15710.
(7) Uroporphyrinogen III <=> Coproporphyrinogen III. Uroporphyrinogen III <=> Coproporphyrinogen III + 4 CO2 (R03197, EC 4.1.1.37). Catalysed by uroporphyrinogen decarboxylase: IJ21_36100.
(8) Coproporphyrinogen III <=> Protoporphyrinogen IX. Coproporphyrinogen III + 2 S-Adenosyl-L-methionine <=> Protoporphyrinogen IX + 2 CO2 + 2 L-Methionine + 2 5'-Deoxyadenosine (R06895, EC 1.3.98.3). Catalysed by oxygen-independent coproporphyrinogen III oxidase: IJ21_16320.
(9) Protoporphyrinogen IX <=> Protoporphyrin. Protoporphyrinogen IX + 3 Oxygen <=> Protoporphyrin + 3 Hydrogen peroxide (R03222, EC 1.3.3.4). Catalysed by protoporphyrinogen/coproporphyrinogen III oxidase: IJ21_36080.
(10) Protoporphyrin <=> Heme. Protoporphyrin + Fe2+ <=> Heme + 2 H+ (R00310, EC 4.98.1.1). Catalysed by protoporphyrin/coproporphyrin ferrochelatase: IJ21_11670, IJ21_36090.

[Riboflavin biosynthesis, plants and bacteria, GTP => riboflavin/FMN/FAD (module M00125, complete in this genome)]
(1) GTP <=> 2,5-Diamino-6-(5-phospho-D-ribosylamino)pyrimidin-4(3H)-one. GTP + 4 H2O <=> Formate + 2,5-Diamino-6-(5-phospho-D-ribosylamino)pyrimidin-4(3H)-one + 2 Orthophosphate (R00425, EC 3.5.4.25). Catalysed by 3,4-dihydroxy 2-butanone 4-phosphate synthase / GTP cyclohydrolase II: IJ21_23170.
(2) 2,5-Diamino-6-(5-phospho-D-ribosylamino)pyrimidin-4(3H)-one <=> 5-Amino-6-(5'-phosphoribosylamino)uracil. 2,5-Diamino-6-(5-phospho-D-ribosylamino)pyrimidin-4(3H)-one + H2O <=> 5-Amino-6-(5'-phosphoribosylamino)uracil + Ammonia (R03459, EC 3.5.4.26). Catalysed by diaminohydroxyphosphoribosylaminopyrimidine deaminase / 5-amino-6-(5-phosphoribosylamino)uracil reductase: IJ21_23150.
(3) 5-Amino-6-(5'-phosphoribosylamino)uracil <=> 5-Amino-6-(5'-phospho-D-ribitylamino)uracil. 5-Amino-6-(5'-phospho-D-ribitylamino)uracil + NADP+ <=> 5-Amino-6-(5'-phosphoribosylamino)uracil + NADPH + H+ (R03458, EC 1.1.1.193). Catalysed by diaminohydroxyphosphoribosylaminopyrimidine deaminase / 5-amino-6-(5-phosphoribosylamino)uracil reductase: IJ21_23150.
(4) 5-Amino-6-(5'-phospho-D-ribitylamino)uracil <=> 5-Amino-6-(1-D-ribitylamino)uracil. 5-Amino-6-(5'-phospho-D-ribitylamino)uracil + H2O <=> 5-Amino-6-(1-D-ribitylamino)uracil + Orthophosphate (R07280, EC 3.1.3.104). Catalysed by 5-amino-6-(5-phospho-D-ribitylamino)uracil phosphatase: IJ21_13440.
(5) New starting compound: D-Ribulose 5-phosphate <=> L-3,4-Dihydroxybutan-2-one 4-phosphate. D-Ribulose 5-phosphate <=> L-3,4-Dihydroxybutan-2-one 4-phosphate + Formate (R07281, EC 4.1.99.12). Catalysed by 3,4-dihydroxy 2-butanone 4-phosphate synthase / GTP cyclohydrolase II: IJ21_23170.
(6) 5-Amino-6-(1-D-ribitylamino)uracil + L-3,4-Dihydroxybutan-2-one 4-phosphate <=> 6,7-Dimethyl-8-(D-ribityl)lumazine. 5-Amino-6-(1-D-ribitylamino)uracil + L-3,4-Dihydroxybutan-2-one 4-phosphate <=> 6,7-Dimethyl-8-(D-ribityl)lumazine + 2 H2O + Orthophosphate (R04457, EC 2.5.1.78). Catalysed by 6,7-dimethyl-8-ribityllumazine synthase: IJ21_23180.
(7) 6,7-Dimethyl-8-(D-ribityl)lumazine <=> Riboflavin. 2 6,7-Dimethyl-8-(D-ribityl)lumazine <=> Riboflavin + 5-Amino-6-(1-D-ribitylamino)uracil (R00066, EC 2.5.1.9). Catalysed by riboflavin synthase: IJ21_23160.
(8) Riboflavin <=> FMN. ATP + Riboflavin <=> ADP + FMN (R00549, EC 2.7.1.26). Catalysed by riboflavin kinase / FMN adenylyltransferase: IJ21_22000.
(9) FMN <=> FAD. ATP + FMN <=> Diphosphate + FAD (R00161, EC 2.7.7.2). Catalysed by riboflavin kinase / FMN adenylyltransferase: IJ21_22000.

[Methionine salvage pathway (module M00034, complete in this genome)]
(1) L-Methionine <=> S-Adenosyl-L-methionine. Orthophosphate + Diphosphate + S-Adenosyl-L-methionine <=> ATP + L-Methionine + H2O (R00177, EC 2.5.1.6). Catalysed by S-adenosylmethionine synthetase: IJ21_06410.
(2) S-Adenosyl-L-methionine <=> S-Adenosylmethioninamine. S-Adenosyl-L-methionine + H+ <=> S-Adenosylmethioninamine + CO2 (R00178, EC 4.1.1.50). Catalysed by S-adenosylmethionine decarboxylase: IJ21_15680.
(3) S-Adenosylmethioninamine <=> 5'-Methylthioadenosine. S-Adenosylmethioninamine + Putrescine <=> 5'-Methylthioadenosine + Spermidine (R01920, EC 2.5.1.16). Catalysed by spermidine synthase: IJ21_00710, IJ21_02230.
(4) 5'-Methylthioadenosine <=> 5-Methylthio-D-ribose. Reaction R01401. No gene is listed for this step.
(5) 5-Methylthio-D-ribose <=> S-Methyl-5-thio-D-ribose 1-phosphate. Reaction R04143. No gene is listed for this step.
* Alternative to steps 4-5: 5'-Methylthioadenosine <=> S-Methyl-5-thio-D-ribose 1-phosphate. 5'-Methylthioadenosine + Orthophosphate <=> Adenine + S-Methyl-5-thio-D-ribose 1-phosphate (R01402, EC 2.4.2.28). Catalysed by purine-nucleoside/S-methyl-5'-thioadenosine phosphorylase / adenosine deaminase: IJ21_19630.
(6) S-Methyl-5-thio-D-ribose 1-phosphate <=> S-Methyl-5-thio-D-ribulose 1-phosphate (R04420, EC 5.3.1.23). Catalysed by methylthioribose-1-phosphate isomerase: IJ21_14530.
(7) S-Methyl-5-thio-D-ribulose 1-phosphate <=> 2,3-Diketo-5-methylthiopentyl-1-phosphate. S-Methyl-5-thio-D-ribulose 1-phosphate <=> 2,3-Diketo-5-methylthiopentyl-1-phosphate + H2O (R07392, EC 4.2.1.109). Catalysed by methylthioribulose-1-phosphate dehydratase: IJ21_24210.
(8) 2,3-Diketo-5-methylthiopentyl-1-phosphate <=> 2-Hydroxy-3-keto-5-methylthiopentenyl-1-phosphate (R07393, EC 5.3.2.5). Catalysed by 2,3-diketo-5-methylthiopentyl-1-phosphate enolase: IJ21_24230.
(9) 2-Hydroxy-3-keto-5-methylthiopentenyl-1-phosphate <=> 1,2-Dihydroxy-5-(methylthio)pent-1-en-3-one. 2-Hydroxy-3-keto-5-methylthiopentenyl-1-phosphate + H2O <=> 1,2-Dihydroxy-5-(methylthio)pent-1-en-3-one + Orthophosphate (R07394, EC 3.1.3.87). Catalysed by 2-hydroxy-3-keto-5-methylthiopentenyl-1-phosphate phosphatase: IJ21_24220.
(10) 1,2-Dihydroxy-5-(methylthio)pent-1-en-3-one <=> 4-Methylthio-2-oxobutanoic acid. 1,2-Dihydroxy-5-(methylthio)pent-1-en-3-one + Oxygen <=> 4-Methylthio-2-oxobutanoic acid + Formate (R07364, EC 1.13.11.54). Catalysed by 1,2-dihydroxy-3-keto-5-methylthiopentene dioxygenase: IJ21_25370.
(11) 4-Methylthio-2-oxobutanoic acid => L-Methionine. L-Glutamine + 4-Methylthio-2-oxobutanoic acid <=> 2-Oxoglutaramate + L-Methionine (R12507, EC 2.6.1.117). Catalysed by L-glutamine---4-(methylsulfanyl)-2-oxobutanoate aminotransferase: IJ21_24270.

[C5 isoprenoid biosynthesis, non-mevalonate pathway (module M00096, complete in this genome)]
(1) D-Glyceraldehyde 3-phosphate + Pyruvate <=> 1-Deoxy-D-xylulose 5-phosphate. Pyruvate + D-Glyceraldehyde 3-phosphate <=> 1-Deoxy-D-xylulose 5-phosphate + CO2 (R05636, EC 2.2.1.7). Catalysed by 1-deoxy-D-xylulose-5-phosphate synthase: IJ21_29990.
(2) 1-Deoxy-D-xylulose 5-phosphate <=> 2-C-Methyl-D-erythritol 4-phosphate. 2-C-Methyl-D-erythritol 4-phosphate + NADP+ <=> 1-Deoxy-D-xylulose 5-phosphate + NADPH + H+ (R05688, EC 1.1.1.267). Catalysed by 1-deoxy-D-xylulose-5-phosphate reductoisomerase: IJ21_21870.
(3) 2-C-Methyl-D-erythritol 4-phosphate <=> 4-(Cytidine 5'-diphospho)-2-C-methyl-D-erythritol. 2-C-Methyl-D-erythritol 4-phosphate + CTP <=> 4-(Cytidine 5'-diphospho)-2-C-methyl-D-erythritol + Diphosphate (R05633, EC 2.7.7.60). Catalysed by 2-C-methyl-D-erythritol 4-phosphate cytidylyltransferase: IJ21_07210.
(4) 4-(Cytidine 5'-diphospho)-2-C-methyl-D-erythritol <=> 2-Phospho-4-(cytidine 5'-diphospho)-2-C-methyl-D-erythritol. 4-(Cytidine 5'-diphospho)-2-C-methyl-D-erythritol + ATP <=> 2-Phospho-4-(cytidine 5'-diphospho)-2-C-methyl-D-erythritol + ADP (R05634, EC 2.7.1.148). Catalysed by 4-diphosphocytidyl-2-C-methyl-D-erythritol kinase: IJ21_03210.
(5) 2-Phospho-4-(cytidine 5'-diphospho)-2-C-methyl-D-erythritol <=> 2-C-Methyl-D-erythritol 2,4-cyclodiphosphate. 2-Phospho-4-(cytidine 5'-diphospho)-2-C-methyl-D-erythritol <=> 2-C-Methyl-D-erythritol 2,4-cyclodiphosphate + CMP (R05637, EC 4.6.1.12). Catalysed by 2-C-methyl-D-erythritol 2,4-cyclodiphosphate synthase: IJ21_07220.
(6) 2-C-Methyl-D-erythritol 2,4-cyclodiphosphate <=> 1-Hydroxy-2-methyl-2-butenyl 4-diphosphate. 2-C-Methyl-D-erythritol 2,4-cyclodiphosphate + 2 Reduced ferredoxin <=> 1-Hydroxy-2-methyl-2-butenyl 4-diphosphate + H2O + 2 Oxidized ferredoxin (R08689, EC 1.17.7.1). Catalysed by (E)-4-hydroxy-3-methylbut-2-enyl-diphosphate synthase: IJ21_15630. Alternatively: 1-Hydroxy-2-methyl-2-butenyl 4-diphosphate + H2O + Oxidized flavodoxin <=> 2-C-Methyl-D-erythritol 2,4-cyclodiphosphate + Reduced flavodoxin (R10859, EC 1.17.7.3). Catalysed by (E)-4-hydroxy-3-methylbut-2-enyl-diphosphate synthase: IJ21_15630.
(7) 1-Hydroxy-2-methyl-2-butenyl 4-diphosphate <=> Isopentenyl diphosphate. 1-Hydroxy-2-methyl-2-butenyl 4-diphosphate + 2 Reduced ferredoxin + 2 H+ <=> Isopentenyl diphosphate + 2 Oxidized ferredoxin + H2O (R05884, EC 1.17.7.4). Catalysed by 4-hydroxy-3-methylbut-2-en-1-yl diphosphate reductase: IJ21_14140.
(8) Isopentenyl diphosphate <=> Dimethylallyl diphosphate (R01123, EC 5.3.3.2). Catalysed by isopentenyl-diphosphate Delta-isomerase: IJ21_15080.

[Heme biosynthesis, bacteria, glutamyl-tRNA => coproporphyrin III => heme (module M00926, complete in this genome)]
(1) L-Glutamyl-tRNA(Glu) <=> (S)-4-Amino-5-oxopentanoate. Reaction R04109 (IJ21_15690), as in step 2 of module M00121.
(2) (S)-4-Amino-5-oxopentanoate <=> 5-Aminolevulinate. Reaction R02272 (IJ21_15730, IJ21_46680), as in step 3 of module M00121.
(3) 5-Aminolevulinate <=> Porphobilinogen. Reaction R00036 (IJ21_15720), as in step 4 of module M00121.
(4) Porphobilinogen <=> Hydroxymethylbilane. Reaction R00084 (IJ21_15700), as in step 5 of module M00121.
(5) Hydroxymethylbilane <=> Uroporphyrinogen III. Reaction R03165 (IJ21_31640, IJ21_15710), as in step 6 of module M00121.
(6) Uroporphyrinogen III <=> Coproporphyrinogen III. Reaction R03197 (IJ21_36100), as in step 7 of module M00121.
(7) Coproporphyrinogen III <=> Coproporphyrin III. Coproporphyrinogen III + 3 Oxygen <=> Coproporphyrin III + 3 Hydrogen peroxide (R04178, EC 1.3.3.15). Catalysed by protoporphyrinogen/coproporphyrinogen III oxidase: IJ21_36080.
(8) Coproporphyrin III <=> Fe-coproporphyrin III. Fe-coproporphyrin III + 2 H+ <=> Coproporphyrin III + Fe2+ (R11329, EC 4.99.1.9). Catalysed by protoporphyrin/coproporphyrin ferrochelatase: IJ21_11670, IJ21_36090.
(9) Fe-coproporphyrin III <=> Heme. Fe-coproporphyrin III + 2 Hydrogen peroxide <=> Heme + 2 CO2 + 4 H2O (R11522, EC 1.3.98.5). Catalysed by hydrogen peroxide-dependent heme synthase: IJ21_13710.

[Lysine biosynthesis, DAP aminotransferase pathway, aspartate => lysine (module M00527, complete in this genome)]
(1) L-Aspartate <=> 4-Phospho-L-aspartate. Reaction R00480 (IJ21_22090, IJ21_30220), as in step 1 of module M00017.
(2) 4-Phospho-L-aspartate <=> L-Aspartate 4-semialdehyde. Reaction R02291 (IJ21_22080), as in step 2 of module M00017.
(3) L-Aspartate 4-semialdehyde <=> (2S,4S)-4-Hydroxy-2,3,4,5-tetrahydrodipicolinate. L-Aspartate 4-semialdehyde + Pyruvate <=> (2S,4S)-4-Hydroxy-2,3,4,5-tetrahydrodipicolinate + H2O (R10147, EC 4.3.3.7). Catalysed by 4-hydroxy-tetrahydrodipicolinate synthase: IJ21_22100, IJ21_27020.
(4) (2S,4S)-4-Hydroxy-2,3,4,5-tetrahydrodipicolinate <=> 2,3,4,5-Tetrahydrodipicolinate. 2,3,4,5-Tetrahydrodipicolinate + NAD+ + H2O <=> (2S,4S)-4-Hydroxy-2,3,4,5-tetrahydrodipicolinate + NADH + H+ (R04198, EC 1.17.1.8). Catalysed by 4-hydroxy-tetrahydrodipicolinate reductase: IJ21_24000. Alternatively: 2,3,4,5-Tetrahydrodipicolinate + NADP+ + H2O <=> (2S,4S)-4-Hydroxy-2,3,4,5-tetrahydrodipicolinate + NADPH + H+ (R04199, EC 1.17.1.8). Catalysed by 4-hydroxy-tetrahydrodipicolinate reductase: IJ21_24000.
(5) 2,3,4,5-Tetrahydrodipicolinate <=> LL-2,6-Diaminoheptanedioate. LL-2,6-Diaminoheptanedioate + 2-Oxoglutarate <=> 2,3,4,5-Tetrahydrodipicolinate + L-Glutamate + H2O (R07613, EC 2.6.1.83). Catalysed by LL-diaminopimelate aminotransferase: IJ21_19740, IJ21_39480.
(6) LL-2,6-Diaminoheptanedioate <=> meso-2,6-Diaminoheptanedioate (R02735, EC 5.1.1.7). Catalysed by diaminopimelate epimerase: IJ21_20640.
(7) meso-2,6-Diaminoheptanedioate <=> L-Lysine. meso-2,6-Diaminoheptanedioate <=> L-Lysine + CO2 (R00451, EC 4.1.1.20). Catalysed by diaminopimelate decarboxylase: IJ21_23130.

[Deoxyribonucleotide biosynthesis, ADP/GDP/CDP/UDP => dATP/dGTP/dCTP/dUTP (module M00053, complete in this genome)]
(1) ADP <=> dADP. dADP + Thioredoxin disulfide + H2O <=> Thioredoxin + ADP (R02017, EC 1.17.4.1). Catalysed by ribonucleoside-diphosphate reductase alpha chain: IJ21_27830, IJ21_30990; ribonucleoside-diphosphate reductase beta chain: IJ21_27820.
(2) dADP <=> dATP. ATP + dADP <=> ADP + dATP (R01137, EC 2.7.4.6). Catalysed by nucleoside-diphosphate kinase: IJ21_23710, IJ21_41640.
(3) New starting compound: GDP <=> dGDP. dGDP + Thioredoxin disulfide + H2O <=> GDP + Thioredoxin (R02019, EC 1.17.4.1). Catalysed by ribonucleoside-diphosphate reductase alpha chain: IJ21_27830, IJ21_30990; ribonucleoside-diphosphate reductase beta chain: IJ21_27820.
(4) dGDP <=> dGTP. ATP + dGDP <=> ADP + dGTP (R01857, EC 2.7.4.6). Catalysed by nucleoside-diphosphate kinase: IJ21_23710, IJ21_41640.
(5) New starting compound: CDP <=> dCDP. dCDP + Thioredoxin disulfide + H2O <=> Thioredoxin + CDP (R02024, EC 1.17.4.1). Catalysed by ribonucleoside-diphosphate reductase alpha chain: IJ21_27830, IJ21_30990; ribonucleoside-diphosphate reductase beta chain: IJ21_27820.
(6) dCDP <=> dCTP. ATP + dCDP <=> ADP + dCTP (R02326, EC 2.7.4.6). Catalysed by nucleoside-diphosphate kinase: IJ21_23710, IJ21_41640.
(7) New starting compound: UDP <=> dUDP. dUDP + Thioredoxin disulfide + H2O <=> Thioredoxin + UDP (R02018, EC 1.17.4.1). Catalysed by ribonucleoside-diphosphate reductase alpha chain: IJ21_27830, IJ21_30990; ribonucleoside-diphosphate reductase beta chain: IJ21_27820.
(8) dUDP <=> dUTP. ATP + dUDP <=> ADP + dUTP (R02331, EC 2.7.4.6). Catalysed by nucleoside-diphosphate kinase: IJ21_23710, IJ21_41640.

[PreQ1 biosynthesis, GTP => 7-Aminomethyl-7-deazaguanine (module M00988, complete in this genome)]
(1) GTP <=> Formamidopyrimidine nucleoside triphosphate. GTP + H2O <=> Formamidopyrimidine nucleoside triphosphate (R00428, EC 3.5.4.16). Catalysed by GTP cyclohydrolase IA: IJ21_46880.
(2) Formamidopyrimidine nucleoside triphosphate <=> 2,5-Diaminopyrimidine nucleoside triphosphate. Formamidopyrimidine nucleoside triphosphate + H2O <=> 2,5-Diaminopyrimidine nucleoside triphosphate + Formate (R05046, EC 3.5.4.16). Catalysed by GTP cyclohydrolase IA: IJ21_46880.
(3) 2,5-Diaminopyrimidine nucleoside triphosphate <=> 2,5-Diamino-6-(5'-triphosphoryl-3',4'-trihydroxy-2'-oxopentyl)-amino-4-oxopyrimidine (R05048, EC 3.5.4.16). Catalysed by GTP cyclohydrolase IA: IJ21_46880.
(4) 2,5-Diamino-6-(5'-triphosphoryl-3',4'-trihydroxy-2'-oxopentyl)-amino-4-oxopyrimidine <=> 7,8-Dihydroneopterin 3'-triphosphate. 7,8-Dihydroneopterin 3'-triphosphate + H2O <=> 2,5-Diamino-6-(5'-triphosphoryl-3',4'-trihydroxy-2'-oxopentyl)-amino-4-oxopyrimidine (R04639, EC 3.5.4.16). Catalysed by GTP cyclohydrolase IA: IJ21_46880.
(5) 7,8-Dihydroneopterin 3'-triphosphate <=> 6-Carboxy-5,6,7,8-tetrahydropterin. 7,8-Dihydroneopterin 3'-triphosphate + H2O <=> 6-Carboxy-5,6,7,8-tetrahydropterin + Acetaldehyde + Triphosphate (R09959, EC 4.1.2.50). Catalysed by 6-pyruvoyltetrahydropterin/6-carboxytetrahydropterin synthase: IJ21_09430.
(6) 6-Carboxy-5,6,7,8-tetrahydropterin <=> 7-Carboxy-7-carbaguanine. 6-Carboxy-5,6,7,8-tetrahydropterin <=> 7-Carboxy-7-carbaguanine + Ammonia (R10002, EC 4.3.99.3). Catalysed by 7-carboxy-7-deazaguanine synthase: IJ21_09420.
(7) 7-Carboxy-7-carbaguanine <=> 7-Cyano-7-carbaguanine. 2 ATP + Ammonia + 7-Carboxy-7-carbaguanine <=> 2 AMP + 2 Diphosphate + 7-Cyano-7-carbaguanine (R09978, EC 6.3.4.20). Catalysed by 7-cyano-7-deazaguanine synthase: IJ21_09440.
(8) 7-Cyano-7-carbaguanine <=> 7-Aminomethyl-7-carbaguanine. 7-Aminomethyl-7-carbaguanine + 2 NADP+ <=> 7-Cyano-7-carbaguanine + 2 NADPH + 2 H+ (R07605, EC 1.7.1.13). Catalysed by 7-cyano-7-deazaguanine reductase: IJ21_09410.

[Shikimate pathway, phosphoenolpyruvate + erythrose-4P => chorismate (module M00022, complete in this genome)]
(1) Phosphoenolpyruvate + D-Erythrose 4-phosphate <=> 2-Dehydro-3-deoxy-D-arabino-heptonate 7-phosphate. Phosphoenolpyruvate + D-Erythrose 4-phosphate + H2O <=> 2-Dehydro-3-deoxy-D-arabino-heptonate 7-phosphate + Orthophosphate (R01826, EC 2.5.1.54). Catalysed by 3-deoxy-7-phosphoheptulonate synthase: IJ21_14150; 3-deoxy-7-phosphoheptulonate synthase / chorismate mutase: IJ21_32020, IJ21_38100.
(2) 2-Dehydro-3-deoxy-D-arabino-heptonate 7-phosphate <=> 3-Dehydroquinate. 2-Dehydro-3-deoxy-D-arabino-heptonate 7-phosphate <=> 3-Dehydroquinate + Orthophosphate (R03083, EC 4.2.3.4). Catalysed by 3-dehydroquinate synthase: IJ21_23750.
(3) 3-Dehydroquinate <=> 3-Dehydroshikimate. 3-Dehydroquinate <=> 3-Dehydroshikimate + H2O (R03084, EC 4.2.1.10). Catalysed by 3-dehydroquinate dehydratase II: IJ21_30270.
(4) 3-Dehydroshikimate <=> Shikimate. Shikimate + NADP+ <=> 3-Dehydroshikimate + NADPH + H+ (R02413, EC 1.1.1.25). Catalysed by shikimate dehydrogenase: IJ21_18390.
(5) Shikimate <=> Shikimate 3-phosphate. ATP + Shikimate <=> ADP + Shikimate 3-phosphate (R02412, EC 2.7.1.71). Catalysed by shikimate kinase: IJ21_20240.
(6) Shikimate 3-phosphate <=> 5-O-(1-Carboxyvinyl)-3-phosphoshikimate. Phosphoenolpyruvate + Shikimate 3-phosphate <=> Orthophosphate + 5-O-(1-Carboxyvinyl)-3-phosphoshikimate (R03460, EC 2.5.1.19). Catalysed by 3-phosphoshikimate 1-carboxyvinyltransferase: IJ21_20250.
(7) 5-O-(1-Carboxyvinyl)-3-phosphoshikimate <=> Chorismate. 5-O-(1-Carboxyvinyl)-3-phosphoshikimate <=> Chorismate + Orthophosphate (R01714, EC 4.2.3.5). Catalysed by chorismate synthase: IJ21_23740.

[Pyrimidine deoxyribonucleotide biosynthesis, UDP => dTTP (module M00938, complete in this genome)]
(1) UDP <=> dUDP. Reaction R02018 (IJ21_27830, IJ21_30990, IJ21_27820), as in step 7 of module M00053.
(2) dUDP <=> dUTP. Reaction R02331 (IJ21_23710, IJ21_41640), as in step 8 of module M00053.
(3) dUTP <=> dUMP. dUTP + H2O <=> dUMP + Diphosphate (R02100, EC 3.6.1.23). Catalysed by dUTP diphosphatase: IJ21_22050.
(4) dUMP <=> dTMP. dUMP + 5,10-Methylenetetrahydrofolate <=> Dihydrofolate + dTMP (R02101, EC 2.1.1.45). Catalysed by thymidylate synthase: IJ21_25830. Alternatively: 5,10-Methylenetetrahydrofolate + dUMP + NADPH + H+ <=> Tetrahydrofolate + dTMP + NADP+ (R06613, EC 2.1.1.148). Catalysed by thymidylate synthase (FAD): IJ21_38640.
(5) dTMP <=> dTDP. ATP + dTMP <=> ADP + dTDP (R02094, EC 2.7.4.9). Catalysed by dTMP kinase: IJ21_03380.
(6) dTDP <=> dTTP. ATP + dTDP <=> ADP + dTTP (R02093, EC 2.7.4.6). Catalysed by nucleoside-diphosphate kinase: IJ21_23710, IJ21_41640.

[UDP-MurNAc biosynthesis, Fru-6P => UDP-MurNAc (module M00995, complete in this genome)]
(1) D-Fructose 6-phosphate <=> D-Glucosamine 6-phosphate. L-Glutamine + D-Fructose 6-phosphate <=> L-Glutamate + D-Glucosamine 6-phosphate (R00768, EC 2.6.1.16). Catalysed by glutamine---fructose-6-phosphate transaminase (isomerizing): IJ21_08170, IJ21_10590.
(2) D-Glucosamine 6-phosphate <=> alpha-D-Glucosamine 1-phosphate. alpha-D-Glucosamine 1-phosphate <=> D-Glucosamine 6-phosphate (R02060, EC 5.4.2.10). Catalysed by phosphoglucosamine mutase: IJ21_08150.
(3) alpha-D-Glucosamine 1-phosphate <=> N-Acetyl-alpha-D-glucosamine 1-phosphate. Acetyl-CoA + alpha-D-Glucosamine 1-phosphate <=> CoA + N-Acetyl-alpha-D-glucosamine 1-phosphate (R05332, EC 2.3.1.157). Catalysed by bifunctional UDP-N-acetylglucosamine pyrophosphorylase / glucosamine-1-phosphate N-acetyltransferase: IJ21_03170.
(4) N-Acetyl-alpha-D-glucosamine 1-phosphate <=> UDP-N-acetyl-alpha-D-glucosamine. UTP + N-Acetyl-alpha-D-glucosamine 1-phosphate <=> Diphosphate + UDP-N-acetyl-alpha-D-glucosamine (R00416, EC 2.7.7.23). Catalysed by bifunctional UDP-N-acetylglucosamine pyrophosphorylase / glucosamine-1-phosphate N-acetyltransferase: IJ21_03170.
(5) UDP-N-acetyl-alpha-D-glucosamine <=> UDP-N-acetyl-3-(1-carboxyvinyl)-D-glucosamine. Phosphoenolpyruvate + UDP-N-acetyl-alpha-D-glucosamine <=> UDP-N-acetyl-3-(1-carboxyvinyl)-D-glucosamine + Orthophosphate (R00660, EC 2.5.1.7). Catalysed by UDP-N-acetylglucosamine 1-carboxyvinyltransferase: IJ21_02080, IJ21_06210, IJ21_19550.
(6) UDP-N-acetyl-3-(1-carboxyvinyl)-D-glucosamine <=> UDP-N-acetylmuramate. UDP-N-acetylmuramate + NAD+ <=> UDP-N-acetyl-3-(1-carboxyvinyl)-D-glucosamine + NADH + H+ (R03191, EC 1.3.1.98). Catalysed by UDP-N-acetylmuramate dehydrogenase: IJ21_19540. Alternatively: UDP-N-acetylmuramate + NADP+ <=> UDP-N-acetyl-3-(1-carboxyvinyl)-D-glucosamine + NADPH + H+ (R03192, EC 1.3.1.98). Catalysed by UDP-N-acetylmuramate dehydrogenase: IJ21_19540.

[Ornithine biosynthesis, glutamate => ornithine (module M00028, complete in this genome)]
(1) L-Glutamate <=> N-Acetyl-L-glutamate. Acetyl-CoA + L-Glutamate <=> CoA + N-Acetyl-L-glutamate (R00259, EC 2.3.1.1). Catalysed by amino-acid N-acetyltransferase: IJ21_18680; glutamate N-acetyltransferase / amino-acid N-acetyltransferase: IJ21_06820.
(2) N-Acetyl-L-glutamate <=> N-Acetyl-L-glutamate 5-phosphate. ATP + N-Acetyl-L-glutamate <=> ADP + N-Acetyl-L-glutamate 5-phosphate (R02649, EC 2.7.2.8). Catalysed by acetylglutamate kinase: IJ21_06830.
(3) N-Acetyl-L-glutamate 5-phosphate <=> N-Acetyl-L-glutamate 5-semialdehyde. N-Acetyl-L-glutamate 5-semialdehyde + Orthophosphate + NADP+ <=> N-Acetyl-L-glutamate 5-phosphate + NADPH + H+ (R03443, EC 1.2.1.38). Catalysed by N-acetyl-gamma-glutamyl-phosphate reductase: IJ21_06810.
(4) N-Acetyl-L-glutamate 5-semialdehyde <=> N-Acetylornithine. N-Acetylornithine + 2-Oxoglutarate <=> N-Acetyl-L-glutamate 5-semialdehyde + L-Glutamate (R02283, EC 2.6.1.11). Catalysed by acetylornithine/N-succinyldiaminopimelate aminotransferase: IJ21_06840.
(5) N-Acetylornithine <=> L-Ornithine. N-Acetylornithine + L-Glutamate <=> L-Ornithine + N-Acetyl-L-glutamate (R02282, EC 2.3.1.35). Catalysed by glutamate N-acetyltransferase / amino-acid N-acetyltransferase: IJ21_06820.

[Guanine ribonucleotide biosynthesis, IMP => GDP,GTP (module M00050, complete in this genome)]
(1) IMP <=> Xanthosine 5'-phosphate. IMP + NAD+ + H2O <=> Xanthosine 5'-phosphate + NADH + H+ (R01130, EC 1.1.1.205). Catalysed by IMP dehydrogenase: IJ21_02670.
(2) Xanthosine 5'-phosphate <=> GMP. ATP + Xanthosine 5'-phosphate + Ammonia <=> AMP + Diphosphate + GMP (R01230, EC 6.3.5.2). Catalysed by GMP synthase (glutamine-hydrolysing): IJ21_46500. Alternatively: ATP + Xanthosine 5'-phosphate + L-Glutamine + H2O <=> AMP + Diphosphate + GMP + L-Glutamate (R01231, EC 6.3.5.2). Catalysed by GMP synthase (glutamine-hydrolysing): IJ21_46500.
(3) GMP <=> GDP. ATP + GMP <=> ADP + GDP (R00332, EC 2.7.4.8). Catalysed by guanylate kinase: IJ21_20670, IJ21_46580.
(4) GDP <=> GTP. ATP + GDP <=> ADP + GTP (R00330, EC 2.7.4.6). Catalysed by nucleoside-diphosphate kinase: IJ21_23710, IJ21_41640.

[Pyrimidine ribonucleotide biosynthesis, UMP => UDP/UTP,CDP/CTP (module M00052, complete in this genome)]
(1) UMP <=> UDP. ATP + UMP <=> ADP + UDP (R00158, EC 2.7.4.22). Catalysed by uridylate kinase: IJ21_21830.
(2) UDP <=> UTP. ATP + UDP <=> ADP + UTP (R00156, EC 2.7.4.6). Catalysed by nucleoside-diphosphate kinase: IJ21_23710, IJ21_41640.
(3) UTP <=> CTP. ATP + UTP + Ammonia <=> ADP + Orthophosphate + CTP (R00571, EC 6.3.4.2). Catalysed by CTP synthase: IJ21_02110. Alternatively: ATP + UTP + L-Glutamine + H2O <=> ADP + Orthophosphate + CTP + L-Glutamate (R00573, EC 6.3.4.2). Catalysed by CTP synthase: IJ21_02110.
(4) CTP <=> CDP. ATP + CDP <=> ADP + CTP (R00570, EC 2.7.4.6). Catalysed by nucleoside-diphosphate kinase: IJ21_23710, IJ21_41640.

[Ectoine biosynthesis, aspartate => ectoine (module M00033, complete in this genome)]
(1) L-Aspartate <=> 4-Phospho-L-aspartate. Reaction R00480 (IJ21_22090, IJ21_30220), as in step 1 of module M00017.
(2) 4-Phospho-L-aspartate <=> L-Aspartate 4-semialdehyde. Reaction R02291 (IJ21_22080), as in step 2 of module M00017.
(3) L-Aspartate 4-semialdehyde <=> L-2,4-Diaminobutanoate. L-Glutamate + L-Aspartate 4-semialdehyde <=> 2-Oxoglutarate + L-2,4-Diaminobutanoate (R06977, EC 2.6.1.76). Catalysed by diaminobutyrate-2-oxoglutarate transaminase: IJ21_09500, IJ21_46110.
(4) L-2,4-Diaminobutanoate <=> N(gamma)-Acetyldiaminobutyrate. L-2,4-Diaminobutanoate + Acetyl-CoA <=> N(gamma)-Acetyldiaminobutyrate + CoA (R06978, EC 2.3.1.178). Catalysed by L-2,4-diaminobutyric acid acetyltransferase: IJ21_09490.
(5) N(gamma)-Acetyldiaminobutyrate <=> Ectoine. N(gamma)-Acetyldiaminobutyrate <=> H2O + Ectoine (R06979, EC 4.2.1.108). Catalysed by L-ectoine synthase: IJ21_09510.

[NAD biosynthesis, aspartate => quinolinate => NAD (module M00115, complete in this genome)]
(1) L-Aspartate <=> Iminoaspartate. L-Aspartate + Oxygen <=> Iminoaspartate + Hydrogen peroxide (R00481, EC 1.4.3.16). Catalysed by L-aspartate oxidase: IJ21_02890.
(2) Iminoaspartate <=> Quinolinate. Quinolinate + 2 H2O + Orthophosphate <=> Iminoaspartate + Glycerone phosphate (R04292, EC 2.5.1.72). Catalysed by quinolinate synthase: IJ21_02900.
(3) Quinolinate <=> Nicotinate D-ribonucleotide. Nicotinate D-ribonucleotide + Diphosphate + CO2 <=> Quinolinate + 5-Phospho-alpha-D-ribose 1-diphosphate (R03348, EC 2.4.2.19). Catalysed by nicotinate-nucleotide pyrophosphorylase (carboxylating): IJ21_02880.
(4) Nicotinate D-ribonucleotide <=> Deamino-NAD+. ATP + Nicotinate D-ribonucleotide <=> Diphosphate + Deamino-NAD+ (R03005, EC 2.7.7.18). Catalysed by nicotinate-nucleotide adenylyltransferase: IJ21_18410.
(5) Deamino-NAD+ <=> NAD+. ATP + Deamino-NAD+ + Ammonia <=> AMP + Diphosphate + NAD+ (R00189, EC 6.3.1.5). Catalysed by NAD+ synthase: IJ21_44150.

[Pantothenate biosynthesis, valine/L-aspartate => pantothenate (module M00119, complete in this genome)]
(1) L-Valine <=> 3-Methyl-2-oxobutanoic acid. Reaction R01214 (IJ21_16090), as in step 5 of module M00019.
(2) 3-Methyl-2-oxobutanoic acid <=> 2-Dehydropantoate. 5,10-Methylenetetrahydrofolate + 3-Methyl-2-oxobutanoic acid + H2O <=> Tetrahydrofolate + 2-Dehydropantoate (R01226, EC 2.1.2.11). Catalysed by 3-methyl-2-oxobutanoate hydroxymethyltransferase: IJ21_24060.
(3) 2-Dehydropantoate <=> (R)-Pantoate. (R)-Pantoate + NADP+ <=> 2-Dehydropantoate + NADPH + H+ (R02472, EC 1.1.1.169). Catalysed by 2-dehydropantoate 2-reductase: IJ21_19380.
(4) New starting compound: L-Aspartate <=> beta-Alanine. L-Aspartate <=> beta-Alanine + CO2 (R00489, EC 4.1.1.11). Catalysed by aspartate 1-decarboxylase: IJ21_24080.
(5) (R)-Pantoate + beta-Alanine <=> Pantothenate. ATP + (R)-Pantoate + beta-Alanine <=> AMP + Diphosphate + Pantothenate (R02473, EC 6.3.2.1). Catalysed by pantoate--beta-alanine ligase: IJ21_24070.

[Coenzyme A biosynthesis, pantothenate => CoA (module M00120, complete in this genome)]
(1) Pantothenate <=> D-4'-Phosphopantothenate. ATP + Pantothenate <=> ADP + D-4'-Phosphopantothenate (R03018, EC 2.7.1.33). Catalysed by type III pantothenate kinase: IJ21_02870.
(2) D-4'-Phosphopantothenate <=> (R)-4'-Phosphopantothenoyl-L-cysteine. CTP + D-4'-Phosphopantothenate + L-Cysteine <=> CMP + Diphosphate + (R)-4'-Phosphopantothenoyl-L-cysteine (R04231, EC 6.3.2.5). Catalysed by phosphopantothenoylcysteine decarboxylase / phosphopantothenate---cysteine ligase: IJ21_20700.
(3) (R)-4'-Phosphopantothenoyl-L-cysteine <=> Pantetheine 4'-phosphate. (R)-4'-Phosphopantothenoyl-L-cysteine <=> Pantetheine 4'-phosphate + CO2 (R03269, EC 4.1.1.36). Catalysed by phosphopantothenoylcysteine decarboxylase / phosphopantothenate---cysteine ligase: IJ21_20700.
(4) Pantetheine 4'-phosphate <=> Dephospho-CoA. ATP + Pantetheine 4'-phosphate <=> Diphosphate + Dephospho-CoA (R03035, EC 2.7.7.3). Catalysed by pantetheine-phosphate adenylyltransferase: IJ21_21060.
(5) Dephospho-CoA <=> CoA. ATP + Dephospho-CoA <=> ADP + CoA (R00130, EC 2.7.1.24). Catalysed by dephospho-CoA kinase: IJ21_37650.

[Galacturonate degradation, bacteria, galacturonate => pyruvate + glyceraldehyde-3P (module M00631, complete in this genome)]
(1) D-Galacturonate <=> D-Tagaturonate (R01983, EC 5.3.1.12). Catalysed by glucuronate isomerase: IJ21_04890.
(2) D-Tagaturonate <=> D-Altronate. D-Altronate + NAD+ <=> D-Tagaturonate + NADH + H+ (R02555, EC 1.1.1.58). Catalysed by tagaturonate reductase: IJ21_38720.
(3) D-Altronate <=> 2-Dehydro-3-deoxy-D-gluconate. D-Altronate <=> 2-Dehydro-3-deoxy-D-gluconate + H2O (R01540, EC 4.2.1.7). Catalysed by altronate hydrolase: IJ21_38710; altronate dehydratase small subunit: IJ21_15100; altronate dehydratase large subunit: IJ21_15110.
(4) 2-Dehydro-3-deoxy-D-gluconate <=> 2-Dehydro-3-deoxy-6-phospho-D-gluconate. ATP + 2-Dehydro-3-deoxy-D-gluconate <=> ADP + 2-Dehydro-3-deoxy-6-phospho-D-gluconate (R01541, EC 2.7.1.45). Catalysed by 2-dehydro-3-deoxygluconokinase: IJ21_15040.
(5) 2-Dehydro-3-deoxy-6-phospho-D-gluconate <=> Pyruvate + D-Glyceraldehyde 3-phosphate. 2-Dehydro-3-deoxy-6-phospho-D-gluconate <=> D-Glyceraldehyde 3-phosphate + Pyruvate (R05605, EC 4.1.2.14). Catalysed by 2-dehydro-3-deoxyphosphogluconate aldolase / (4S)-4-hydroxy-2-oxoglutarate aldolase: IJ21_44110, IJ21_47110.

[Adenine ribonucleotide biosynthesis, IMP => ADP,ATP (module M00049, complete in this genome)]
(1) IMP <=> N6-(1,2-Dicarboxyethyl)-AMP. GTP + IMP + L-Aspartate <=> GDP + Orthophosphate + N6-(1,2-Dicarboxyethyl)-AMP (R01135, EC 6.3.4.4). Catalysed by adenylosuccinate synthase: IJ21_03990.
(2) N6-(1,2-Dicarboxyethyl)-AMP <=> AMP. N6-(1,2-Dicarboxyethyl)-AMP <=> Fumarate + AMP (R01083, EC 4.3.2.2). Catalysed by adenylosuccinate lyase: IJ21_46450.
(3) AMP <=> ADP. ATP + AMP <=> 2 ADP (R00127, EC 2.7.4.3). Catalysed by adenylate kinase: IJ21_07660.
(4) ADP <=> ATP. ATP + NDP <=> ADP + Nucleoside triphosphate (R00331, EC 2.7.4.6). Catalysed by nucleoside-diphosphate kinase: IJ21_23710, IJ21_41640.

[Formaldehyde assimilation, ribulose monophosphate pathway (module M00345, complete in this genome)]
(1) D-Ribulose 5-phosphate + Formaldehyde <=> D-arabino-Hex-3-ulose 6-phosphate (R05338, EC 4.1.2.43). Catalysed by 3-hexulose-6-phosphate synthase: IJ21_08240.
